Geraniol degradation in Klebsiella michiganensis
Subsystem of 1134687.230 (emmamglass/ProbioticsAndWomensHealth), a genome-scale metabolic model of Klebsiella michiganensis. It holds 4 reactions and 6 genes.
The model file names no subsystems; reactions are grouped by the subsystem or pathway that their identifiers have in BiGG, VMH, KEGG or MetaCyc, so a group may be only a fragment of its pathway.
The model names genes by KEGG entries, such as kok:KONIH1_20865. These are probably homologs, not this organism's own genes.

1. 3-hydroxy-5-methylhex-4-enoyl-CoA hydro-lyase (rxn07882_c), EC 4.2.1.-, 4.2.1.17
   (2E)-5-Methylhexa-2,4-dienoyl-CoA + H2O <-> 3-Hydroxy-5-methylhex-4-enoyl-CoA  (cytosol)
   Genes: kok:KONIH1_20865 or kok:KONIH1_01305 or kll:BJF97_13660

2. 3-hydroxy-5-methylhex-4-enoyl-CoA:NAD+ oxidoreductase (rxn07883_c), EC 1.1.1.35
   3-Hydroxy-5-methylhex-4-enoyl-CoA + NAD <-> 5-Methyl-3-oxo-4-hexenoyl-CoA + NADH + H+  (cytosol)
   Genes: kok:KONIH1_20865 or kok:KONIH1_01305

3. 3-methylcrotonyl-CoA:acetyl-CoA C-acyltransferase (rxn07884_c), EC 2.3.1.-, 2.3.1.16
   CoA + 5-Methyl-3-oxo-4-hexenoyl-CoA <-> Acetyl-CoA + Dimethylacryloyl-CoA  (cytosol)
   Genes: koc:AB185_20100 or kox:KOX_07830 or koc:AB185_15455

4. 7-methyl-3-oxo-6-octenoyl-CoA:acetyl-CoA C-acyltransferase (rxn07880_c), EC 2.3.1.-, 2.3.1.16
   7-Methyl-3-oxo-6-octenoyl-CoA + CoA <-> 5-Methylhex-4-enoyl-CoA + Acetyl-CoA  (cytosol)
   Genes: koc:AB185_20100 or kox:KOX_07830 or koc:AB185_15455